AGORA2 Paenibacillus sp HW567: Urea cycle
Organism: Paenibacillus sp HW567
5 reactions and 6 genes.
Reactions are grouped by the subsystem they have in other AGORA2 strains.

- Acetyl-CoA + L-glutamate => N-acetyl-L-glutamate(2-) + Coenzyme A + proton in the cytoplasm. N-acetylglutamate synthase (EC 2.3.1.1), encoded by B212_RS0130060 or B212_RS0104340.
- N(2)-acetyl-L-ornithine + Water <=> Acetate + Ornithine in the cytoplasm. Acetylornithine deacetylase, reversible (EC 3.5.1.14, 3.5.1.16), encoded by B212_RS0106705 or B212_RS31590.
- Carbamoyl phosphate + Ornithine <=> L-citrulline + proton + hydrogenphosphate in the cytoplasm. ornithine carbamoyltransferase (EC 2.1.3.3), encoded by B212_RS0130075.
- 2-acetamido-5-oxopentanoate + Nicotinamide adenine dinucleotide phosphate + hydrogenphosphate <=> N-acetyl-L-gamma-glutamyl phosphate(3-) + proton + Nicotinamide adenine dinucleotide phosphate - reduced in the cytoplasm. N-acetyl-g-glutamyl-phosphate reductase (EC 1.2.1.38), encoded by B212_RS0130055.
- L-Glutamate 5-semialdehyde => 1-Pyrroline-5-carboxylate + Water + proton in the cytoplasm. L-Glutamate 5-Semialdehyde Dehydratase (Spontaneous), no gene assigned.

Genes: B212_RS0130060, B212_RS0104340, B212_RS0106705, B212_RS31590, B212_RS0130055, B212_RS0130075